Gut microbiome atlas model msp_0193: Transport
Organism: [Clostridium] scindens 1 (metagenomic species pangenome msp_0193)
158 reactions.
The model file names no subsystems; reactions are grouped by the subsystem or pathway that their identifiers have in BiGG, VMH, KEGG or MetaCyc, so a group may be only a fragment of its pathway.

reaction | equation | compartment | EC | gene rule | PMID
t_Cl | Cl- [boundary] ⇌ Cl- [cytosol] | several | - | - | -
t_Sulfate | Sulfate [boundary] ⇌ Sulfate [cytosol] | several | - | - | -
t_Cu2+ | Cu2+ [boundary] ⇌ Cu2+ [cytosol] | several | - | - | -
t_Mg | Mg [boundary] ⇌ Mg [cytosol] | several | - | - | -
t_Ca2+ | Ca2+ [boundary] ⇌ Ca2+ [cytosol] | several | - | - | -
t_NH3 | NH3 [boundary] ⇌ NH3 [cytosol] | several | - | - | -
t_H2O | H2O [boundary] ⇌ H2O [cytosol] | several | - | - | -
t_Biomass | Biomass [boundary] ⇌ Biomass [cytosol] | several | - | - | -
t_Butyrate | Butyrate [boundary] ⇌ Butyrate [cytosol] | several | - | - | -
t_D-Lactate | D-Lactate [boundary] ⇌ D-Lactate [cytosol] | several | - | - | -
t_Ethanol | Ethanol [boundary] ⇌ Ethanol [cytosol] | several | - | - | -
t_Formate | Formate [boundary] ⇌ Formate [cytosol] | several | - | - | -
t_H2 | H2 [boundary] ⇌ H2 [cytosol] | several | - | - | -
t_L-Lactate | L-Lactate [boundary] ⇌ L-Lactate [cytosol] | several | - | - | -
t_Nitrite | Nitrite [boundary] ⇌ Nitrite [cytosol] | several | - | - | -
t_Phosphate | Phosphate [boundary] ⇌ Phosphate [cytosol] | several | - | - | -
t_Propionate | Propionate [boundary] ⇌ Propionate [cytosol] | several | - | - | -
t_O2 | O2 [boundary] ⇌ O2 [cytosol] | several | - | - | -
t_D-Glucose | D-Glucose [boundary] ⇌ D-Glucose [cytosol] | several | - | - | -
t_CO2 | CO2 [boundary] ⇌ CO2 [cytosol] | several | - | - | -
t_Acetate | Acetate [boundary] ⇌ Acetate [cytosol] | several | - | - | -
t_Succinate | Succinate [boundary] ⇌ Succinate [cytosol] | several | - | - | -
t_(S,S)-2,3-Butanediol | (S,S)-2,3-Butanediol [boundary] ⇌ (S,S)-2,3-Butanediol [cytosol] | several | - | - | -
t_H2S | H2S [boundary] ⇌ H2S [cytosol] | several | - | - | -
t_Fe2 | Fe2+ [boundary] ⇌ Fe2+ [cytosol] | several | - | - | -
t_fe3 | fe3 [boundary] ⇌ fe3 [cytosol] | several | - | - | -
t_Acetaldehyde | Acetaldehyde [boundary] ⇌ Acetaldehyde [cytosol] | several | - | - | -
t_Adenosine | Adenosine [boundary] ⇌ Adenosine [cytosol] | several | - | - | -
t_Allantoin | Allantoin [boundary] ⇌ Allantoin [cytosol] | several | - | - | -
t_AMP | AMP [boundary] ⇌ AMP [cytosol] | several | - | - | -
t_Amylotriose | Amylotriose [boundary] ⇌ Amylotriose [cytosol] | several | - | - | -
t_BIOT | BIOT [boundary] ⇌ BIOT [cytosol] | several | - | - | -
t_Choline | Choline [boundary] ⇌ Choline [cytosol] | several | - | - | -
t_Cytidine | Cytidine [boundary] ⇌ Cytidine [cytosol] | several | - | - | -
t_Cytosine | Cytosine [boundary] ⇌ Cytosine [cytosol] | several | - | - | -
t_DAlanine | D-Alanine [boundary] ⇌ D-Alanine [cytosol] | several | - | - | -
t_Deoxyadenosine | Deoxyadenosine [boundary] ⇌ Deoxyadenosine [cytosol] | several | - | - | -
t_Deoxycytidine | Deoxycytidine [boundary] ⇌ Deoxycytidine [cytosol] | several | - | - | -
t_Deoxyguanosine | Deoxyguanosine [boundary] ⇌ Deoxyguanosine [cytosol] | several | - | - | -
t_Deoxyinosine | Deoxyinosine [boundary] ⇌ Deoxyinosine [cytosol] | several | - | - | -
t_Deoxyuridine | Deoxyuridine [boundary] ⇌ Deoxyuridine [cytosol] | several | - | - | -
t_DRibose | D-Ribose [boundary] ⇌ D-Ribose [cytosol] | several | - | - | -
t_DSerine | D-Serine [boundary] ⇌ D-Serine [cytosol] | several | - | - | -
t_Glycerol | Glycerol [boundary] ⇌ Glycerol [cytosol] | several | - | - | -
t_GSH | GSH [boundary] ⇌ GSH [cytosol] | several | - | - | -
t_Guanine | Guanine [boundary] ⇌ Guanine [cytosol] | several | - | - | -
t_H2S2O3 | H2S2O3 [boundary] ⇌ H2S2O3 [cytosol] | several | - | - | -
t_Heme | Heme [boundary] ⇌ Heme [cytosol] | several | - | - | -
t_Homocysteine | Homocysteine [boundary] ⇌ Homocysteine [cytosol] | several | - | - | -
t_HYXN | HYXN [boundary] ⇌ HYXN [cytosol] | several | - | - | -
t_Inosine | Inosine [boundary] ⇌ Inosine [cytosol] | several | - | - | -
t_LACT | LACT [boundary] ⇌ LACT [cytosol] | several | - | - | -
t_LAlanine | L-Alanine [boundary] ⇌ L-Alanine [cytosol] | several | - | - | -
t_LArabinose | L-Arabinose [boundary] ⇌ L-Arabinose [cytosol] | several | - | - | -
t_LArginine | L-Arginine [boundary] ⇌ L-Arginine [cytosol] | several | - | - | -
t_LAsparagine | L-Asparagine [boundary] ⇌ L-Asparagine [cytosol] | several | - | - | -
t_LAspartate | L-Aspartate [boundary] ⇌ L-Aspartate [cytosol] | several | - | - | -
t_LCysteine | L-Cysteine [boundary] ⇌ L-Cysteine [cytosol] | several | - | - | -
t_LGlutamate | L-Glutamate [boundary] ⇌ L-Glutamate [cytosol] | several | - | - | -
t_LGlutamine | L-Glutamine [boundary] ⇌ L-Glutamine [cytosol] | several | - | - | -
t_LHistidine | L-Histidine [boundary] ⇌ L-Histidine [cytosol] | several | - | - | -
t_LInositol | L-Inositol [boundary] ⇌ L-Inositol [cytosol] | several | - | - | -
t_LIsoleucine | L-Isoleucine [boundary] ⇌ L-Isoleucine [cytosol] | several | - | - | -
t_LLeucine | L-Leucine [boundary] ⇌ L-Leucine [cytosol] | several | - | - | -
t_LLysine | L-Lysine [boundary] ⇌ L-Lysine [cytosol] | several | - | - | -
t_LMethionine | L-Methionine [boundary] ⇌ L-Methionine [cytosol] | several | - | - | -
t_LPhenylalanine | L-Phenylalanine [boundary] ⇌ L-Phenylalanine [cytosol] | several | - | - | -
t_LThreonine | L-Threonine [boundary] ⇌ L-Threonine [cytosol] | several | - | - | -
t_LTryptophan | L-Tryptophan [boundary] ⇌ L-Tryptophan [cytosol] | several | - | - | -
t_LTyrosine | L-Tyrosine [boundary] ⇌ L-Tyrosine [cytosol] | several | - | - | -
t_LValine | L-Valine [boundary] ⇌ L-Valine [cytosol] | several | - | - | -
t_Maltose | Maltose [boundary] ⇌ Maltose [cytosol] | several | - | - | -
t_Niacin | Niacin [boundary] ⇌ Niacin [cytosol] | several | - | - | -
t_Ornithine | Ornithine [boundary] ⇌ Ornithine [cytosol] | several | - | - | -
t_PPi | PPi [boundary] ⇌ PPi [cytosol] | several | - | - | -
t_Pyridoxol | Pyridoxol [boundary] ⇌ Pyridoxol [cytosol] | several | - | - | -
t_XAN | XAN [boundary] ⇌ XAN [cytosol] | several | - | - | -
t_5Deoxyadenosine | 5'-Deoxyadenosine [boundary] ⇌ 5'-Deoxyadenosine [cytosol] | several | - | - | -
t_Acetoacetate | Acetoacetate [boundary] ⇌ Acetoacetate [cytosol] | several | - | - | -
t_BET | BET [boundary] ⇌ BET [cytosol] | several | - | - | -
t_Calomide | Calomide [boundary] ⇌ Calomide [cytosol] | several | - | - | -
t_Cbl | Cbl [boundary] ⇌ Cbl [cytosol] | several | - | - | -
t_Citrate | Citrate [boundary] ⇌ Citrate [cytosol] | several | - | - | -
t_CysGly | Cys-Gly [boundary] ⇌ Cys-Gly [cytosol] | several | - | - | -
t_Glycine | Glycine [boundary] ⇌ Glycine [cytosol] | several | - | - | -
t_Glycolaldehyde | Glycolaldehyde [boundary] ⇌ Glycolaldehyde [cytosol] | several | - | - | -
t_LProline | L-Proline [boundary] ⇌ L-Proline [cytosol] | several | - | - | -
t_Maltohexaose | Maltohexaose [boundary] ⇌ Maltohexaose [cytosol] | several | - | - | -
t_Methanol | Methanol [boundary] ⇌ Methanol [cytosol] | several | - | - | -
t_NAcetylDglucosamine | N-Acetyl-D-glucosamine [boundary] ⇌ N-Acetyl-D-glucosamine [cytosol] | several | - | - | -
t_PM | PM [boundary] ⇌ PM [cytosol] | several | - | - | -
t_Putrescine | Putrescine [boundary] ⇌ Putrescine [cytosol] | several | - | - | -
t_Pyridoxal | Pyridoxal [boundary] ⇌ Pyridoxal [cytosol] | several | - | - | -
t_Riboflavin | Riboflavin [boundary] ⇌ Riboflavin [cytosol] | several | - | - | -
t_Sorbitol | Sorbitol [boundary] ⇌ Sorbitol [cytosol] | several | - | - | -
t_Spermidine | Spermidine [boundary] ⇌ Spermidine [cytosol] | several | - | - | -
t_Sucrose | Sucrose [boundary] ⇌ Sucrose [cytosol] | several | - | - | -
t_Thiamin | Thiamin [boundary] ⇌ Thiamin [cytosol] | several | - | - | -
t_Thyminose | Thyminose [boundary] ⇌ Thyminose [cytosol] | several | - | - | -
t_TRHL | TRHL [boundary] ⇌ TRHL [cytosol] | several | - | - | -
t_Uracil | Uracil [boundary] ⇌ Uracil [cytosol] | several | - | - | -
t_Uridine | Uridine [boundary] ⇌ Uridine [cytosol] | several | - | - | -
t_Mn2+ | Mn2+ [boundary] ⇌ Mn2+ [cytosol] | several | - | - | -
t_Formaldehyde | Formaldehyde [boundary] ⇌ Formaldehyde [cytosol] | several | - | - | -
t_Fumarate | Fumarate [boundary] ⇌ Fumarate [cytosol] | several | - | - | -
t_Oxidized glutathione | Oxidized glutathione [boundary] ⇌ Oxidized glutathione [cytosol] | several | - | - | -
t_Adenine | Adenine [boundary] ⇌ Adenine [cytosol] | several | - | - | -
t_Nicotinamide | Nicotinamide [boundary] ⇌ Nicotinamide [cytosol] | several | - | - | -
t_Co2+ | Co2+ [boundary] ⇌ Co2+ [cytosol] | several | - | - | -
t_D-Arabinose | D-Arabinose [boundary] ⇌ D-Arabinose [cytosol] | several | - | - | -
t_D-Glutamate | D-Glutamate [boundary] ⇌ D-Glutamate [cytosol] | several | - | - | -
t_Chorismate | Chorismate [boundary] ⇌ Chorismate [cytosol] | several | - | - | -
t_Folate | Folate [boundary] ⇌ Folate [cytosol] | several | - | - | -
t_N-Acetyl-D-mannosamine | N-Acetyl-D-mannosamine [boundary] ⇌ N-Acetyl-D-mannosamine [cytosol] | several | - | - | -
t_Siroheme | Siroheme [boundary] ⇌ Siroheme [cytosol] | several | - | - | -
t_Menaquinone 7 | Menaquinone 7 [boundary] ⇌ Menaquinone 7 [cytosol] | several | - | - | -
NADH dehydrogenase (menaquinone-7 & 4 protons) | NADH [cytosol] + 5 H+ [cytosol] + Menaquinone 7 [cytosol] → NAD [cytosol] + mql7 [cytosol] + 4 H+ [extracellularC] | several | 1.6.5.3 | - | -
NADH dehydrogenase (Menaquinone 7 & 2 protons) | NADH [cytosol] + 3 H+ [cytosol] + Menaquinone 7 [cytosol] → NAD [cytosol] + mql7 [cytosol] + 2 H+ [extracellularC] | several | - | - | -
t_2-Demethylmenaquinone 8 | 2-Demethylmenaquinone 8 [boundary] ⇌ 2-Demethylmenaquinone 8 [cytosol] | several | - | - | -
NADH dehydrogenase (demethylmenaquinone-8 & 3 protons) (periplasm) | NADH [cytosol] + 2-Demethylmenaquinone 8 [cytosol] + H+ [extracellularC] → NAD [cytosol] + 2-Demethylmenaquinol 8 [cytosol] | several | 1.6.5.3 | - | -
NADH dehydrogenase (demethylmenaquinone-8 & 2.8 protons) | NADH [cytosol] + 3.8 H+ [cytosol] + 2-Demethylmenaquinone 8 [cytosol] → NAD [cytosol] + 2-Demethylmenaquinol 8 [cytosol] + 2.8 H+ [extracellularC] | several | 1.6.5.3 | - | -
t_Menaquinone 8 | Menaquinone 8 [boundary] ⇌ Menaquinone 8 [cytosol] | several | - | - | -
NADH dehydrogenase (menaquinone-8 & 3 protons) (periplasm) | NADH [cytosol] + 4 H+ [cytosol] + Menaquinone 8 [cytosol] → NAD [cytosol] + Menaquinol 8 [cytosol] + 3 H+ [extracellularC] | several | 1.6.5.3 | - | -
NADH dehydrogenase (menaquinone-8 & 2 protons) | NADH [cytosol] + 3 H+ [cytosol] + Menaquinone 8 [cytosol] → NAD [cytosol] + Menaquinol 8 [cytosol] + 2 H+ [extracellularC] | several | 1.6.5.3 | - | -
t_Ubiquinone-8 | Ubiquinone-8 [boundary] ⇌ Ubiquinone-8 [cytosol] | several | - | - | -
t_2-Oxobutyrate | 2-Oxobutyrate [boundary] ⇌ 2-Oxobutyrate [cytosol] | several | - | - | -
t_3MOP | 3MOP [boundary] ⇌ 3MOP [cytosol] | several | - | - | -
t_ABEE | ABEE [boundary] ⇌ ABEE [cytosol] | several | - | - | -
t_Neu5Ac | Neu5Ac [boundary] ⇌ Neu5Ac [cytosol] | several | - | - | -
t_Glycerol-3-phosphate | Glycerol-3-phosphate [boundary] ⇌ Glycerol-3-phosphate [cytosol] | several | - | - | -
t_H+ | H+ [boundary] ⇌ H+ [cytosol] | several | - | - | -
t_indol | indol [boundary] ⇌ indol [cytosol] | several | - | - | -
t_Nicotinamide ribonucleotide | Nicotinamide ribonucleotide [boundary] ⇌ Nicotinamide ribonucleotide [cytosol] | several | - | - | -
t_PAN | PAN [boundary] ⇌ PAN [cytosol] | several | - | - | -
t_Pyridoxal phosphate | Pyridoxal phosphate [boundary] ⇌ Pyridoxal phosphate [cytosol] | several | - | - | -
t_Zn2+ | Zn2+ [boundary] ⇌ Zn2+ [cytosol] | several | - | - | -
t_1,2-Diacyl-sn-glycerol dioctadecanoyl | 1,2-Diacyl-sn-glycerol dioctadecanoyl [boundary] ⇌ 1,2-Diacyl-sn-glycerol dioctadecanoyl [cytosol] | several | - | - | -
t_meso-2,6-Diaminopimelate | meso-2,6-Diaminopimelate [boundary] ⇌ meso-2,6-Diaminopimelate [cytosol] | several | - | - | -
t_L-Serine | L-Serine [boundary] ⇌ L-Serine [cytosol] | several | - | - | -
t_D-Fructose | D-Fructose [boundary] ⇌ D-Fructose [cytosol] | several | - | - | -
t_D-Mannose | D-Mannose [boundary] ⇌ D-Mannose [cytosol] | several | - | - | -
t_beta D-Galactose | beta D-Galactose [boundary] ⇌ beta D-Galactose [cytosol] | several | - | - | -
t_L-Fucose | L-Fucose [boundary] ⇌ L-Fucose [cytosol] | several | - | - | -
t_Starch | Starch [boundary] ⇌ Starch [cytosol] | several | - | - | -
t_octanoate | octanoate [boundary] ⇌ octanoate [cytosol] | several | - | - | -
t_Melibiose | Melibiose [boundary] ⇌ Melibiose [cytosol] | several | - | - | -
t_Linolenate | Linolenate [boundary] ⇌ Linolenate [cytosol] | several | - | - | -
t_Amylose | Amylose [boundary] ⇌ Amylose [cytosol] | several | - | - | -
t_Linoleate | Linoleate [boundary] ⇌ Linoleate [cytosol] | several | - | - | -
t_Raffinose_Melitose | Melitose [boundary] ⇌ Melitose [cytosol] | several | - | - | -
t_Isovaleric_acid | Isovaleric acid [boundary] ⇌ Isovaleric acid [cytosol] | several | - | - | -
t_H2O2 | H2O2 [boundary] ⇌ H2O2 [cytosol] | several | - | - | -
NADH dehydrogenase (ubiquinone-8 & 3 protons) (periplasm) | NADH [cytosol] + 4 H+ [cytosol] + Ubiquinone-8 [cytosol] → NAD [cytosol] + Ubiquinol-8 [cytosol] + 3 H+ [extracellularC] | several | 1.6.5.3 | - | -
NADH:ubiquinone oxidoreductase | QH2 [cytosol] → Q [cytosol] + 2 H+ [extracellularC] | several | 1.6.5.3, 1.6.99.3 | - | -
NADH dehydrogenase (ubiquinone-8 & 4 protons) | NADH [cytosol] + 5 H+ [cytosol] + Ubiquinone-8 [cytosol] → NAD [cytosol] + Ubiquinol-8 [cytosol] + 4 H+ [extracellularC] | several | 1.6.5.3 | - | -
NADH dehydrogenase (methylmenaquinone-7 & 4 protons) | NADH [cytosol] + 5 H+ [cytosol] + methylmenaquinone 7 [cytosol] → NAD [cytosol] + methymenaquinol 7 [cytosol] + 4 H+ [extracellularC] | several | 1.6.5.3 | - | -
NADH dehydrogenase (ubiquinone-8 & 3.5 protons) | NADH [cytosol] + 4.5 H+ [cytosol] + Ubiquinone-8 [cytosol] → NAD [cytosol] + Ubiquinol-8 [cytosol] + 3.5 H+ [extracellularC] | several | 1.6.5.3 | - | -
t_Sulfite | Sulfite [boundary] ⇌ Sulfite [cytosol] | several | - | - | -